Lactobacillus paralimentarius DSM 13238 = JCM 10415 (Tjmoutinho/Lactobacillus): Galactose metabolism
Organism: Companilactobacillus paralimentarius DSM 13238 = JCM 10415
13 reactions and 17 genes.
The model file names no subsystems; reactions are grouped by the subsystem or pathway that their identifiers have in BiGG, VMH, KEGG or MetaCyc, so a group may be only a fragment of its pathway.

reaction | equation | compartment | EC | gene rule | PMID
UTP:D-Tagatose 6-phosphate 1-phosphotransferase | UTP + D-Tagatose 6-phosphate <-> UDP + H+ + D-Tagatose 1,6-biphosphate | cytosol | 2.7.1.11 | 1122151_._3_._peg_._1972 | -
CTP:D-Tagatose 6-phosphate 1-phosphotransferase | CTP + D-Tagatose 6-phosphate <-> H+ + CDP + D-Tagatose 1,6-biphosphate | cytosol | 2.7.1.11 | 1122151_._3_._peg_._1972 | -
ATP:D-tagatose-6-phosphate 1-phosphotransferase | ATP + D-Tagatose 6-phosphate <-> ADP + H+ + D-Tagatose 1,6-biphosphate | cytosol | 2.7.1.11, 2.7.1.144, 2.7.1.56 | 1122151_._3_._peg_._1209 or (1122151_._3_._peg_._1438 or 1122151_._3_._peg_._1439) or 1122151_._3_._peg_._1972 or (1122151_._3_._peg_._439 or 1122151_._3_._peg_._440) | -
ITP:D-Tagatose 6-phosphate 1-phosphotransferase | ITP + D-Tagatose 6-phosphate <-> H+ + IDP + D-Tagatose 1,6-biphosphate | cytosol | 2.7.1.11 | 1122151_._3_._peg_._1972 | -
UDPglucose 4-epimerase | UDP-glucose <-> UDP-galactose | cytosol | 5.1.3.2 | 1122151_._3_._peg_._1759 | -
UDP-D-galactopyranose furanomutase | UDP-galactose <-> UDP-D-galacto-1,4-furanose | cytosol | 5.4.99.9 | 1122151_._3_._peg_._1967 | -
UTP:alpha-D-galactose-1-phosphate uridylyltransferase | UTP + D-Galactose 1-phosphate <-> PPi + UDP-galactose | cytosol | 2.7.7.10 | 1122151_._3_._peg_._1441 or 1122151_._3_._peg_._438 | -
a-galactosidase (stachyose) | H2O + Stachyose -> Galactose + Melitose | cytosol | 3.2.1.22 | 1122151_._3_._peg_._2155 | -
melibiose galactohydrolase | H2O + Melibiose <-> D-Glucose + Galactose | cytosol | 3.2.1.22 | 1122151_._3_._peg_._2155 | -
ATP:D-galactose 1-phosphotransferase | ATP + Galactose <-> ADP + H+ + D-Galactose 1-phosphate | cytosol | 2.7.1.6 | 1122151_._3_._peg_._439 or 1122151_._3_._peg_._440 | -
Raffinose galactohydrolase | H2O + Melitose -> Sucrose + Galactose | cytosol | 3.2.1.22 | 1122151_._3_._peg_._2155 | -
sucrose glucohydrolase | H2O + Sucrose -> D-Glucose + D-Fructose | cytosol | 3.2.1.10, 3.2.1.20, 3.2.1.48 | (1122151_._3_._peg_._1581 or 1122151_._3_._peg_._2081 or 1122151_._3_._peg_._2082 or 1122151_._3_._peg_._2253 or 1122151_._3_._peg_._2254) or 1122151_._3_._peg_._1275 | -
rxn03838 | H2O + Manninotriose -> Galactose + Melibiose | cytosol | 3.2.1.22 | 1122151_._3_._peg_._2155 | -